Phosphatidylcholine Biosynthesis PC(24:0/20:4(5Z,8Z,11Z,14Z)) (PW168458)

Organism: Rattus norvegicus
Category: Metabolic
Propagated by homology from PW015886

Reactions among these elements
1. Ethanolamine + Adenosine triphosphate => O-Phosphoethanolamine + Adenosine diphosphate + Hydrogen Ion; catalysed by Choline/ethanolamine kinase (Chka)
2. Cytidine triphosphate + O-Phosphoethanolamine => Pyrophosphate + CDP-ethanolamine; catalysed by Ethanolamine-phosphate cytidylyltransferase (Pcyt2)
3. CDP-ethanolamine + DG(24:0/20:4(5Z,8Z,11Z,14Z)/0:0) => Cytidine monophosphate + PE(24:0/20:4(5Z,8Z,11Z,14Z)); catalysed by Choline/ethanolaminephosphotransferase
4. S-Adenosylmethionine + PE(24:0/20:4(5Z,8Z,11Z,14Z)) => S-Adenosylhomocysteine + PE-NMe(24:0/20:4(5Z,8Z,11Z,14Z)); catalysed by Phosphatidylethanolamine N-methyltransferase
5. PE-NMe(24:0/20:4(5Z,8Z,11Z,14Z)) + S-Adenosylmethionine => PE-NMe2(24:0/20:4(5Z,8Z,11Z,14Z)) + S-Adenosylhomocysteine; catalysed by Phosphatidylethanolamine N-methyltransferase
6. S-Adenosylmethionine + PE-NMe2(24:0/20:4(5Z,8Z,11Z,14Z)) => S-Adenosylhomocysteine + PC(24:0/20:4(5Z,8Z,11Z,14Z)); catalysed by Phosphatidylethanolamine N-methyltransferase
7. Choline + Adenosine triphosphate => Phosphorylcholine + Adenosine diphosphate; catalysed by Choline/ethanolamine kinase (Chka)
8. Phosphorylcholine + Cytidine triphosphate + Hydrogen Ion => CDP-Choline + Pyrophosphate; catalysed by Choline-phosphate cytidylyltransferase (Pcyt1a)
9. CDP-Choline + DG(24:0/20:4(5Z,8Z,11Z,14Z)/0:0) => Cytidine monophosphate + Hydrogen Ion + PC(24:0/20:4(5Z,8Z,11Z,14Z)); catalysed by Choline/ethanolaminephosphotransferase
10. Phosphorylcholine => CDP-Choline; catalysed by Choline-phosphate cytidylyltransferase A (Pcyt2)
11. PS(24:0/20:4(5Z,8Z,11Z,14Z)) => PE(24:0/20:4(5Z,8Z,11Z,14Z)) + Carbon dioxide; catalysed by Phosphatidylserine decarboxylase

Proteins
Ethanolamine-phosphate cytidylyltransferase (Pcyt2, Q6AZ30); Ethanolamine-phosphate cytidylyltransferase (Pcyt2, O88637); Phosphatidylethanolamine N-methyltransferase (Pemt, Q08388); Phosphatidylethanolamine N-methyltransferase (Pemt, Q5BK89); Choline-phosphate cytidylyltransferase; Choline/ethanolamine kinase; Choline/EthanolaminePhosphoTransferase

Genes in the diagram
Pcyt1b, Etnk2, Selenoi, Pisd

Metabolites
Adenosine diphosphate; Adenosine triphosphate; Carbon dioxide; CDP-Choline; CDP-ethanolamine; Choline; Cytidine monophosphate; Cytidine triphosphate; DG(24:0/20:4(5Z,8Z,11Z,14Z)/0:0); Ethanolamine; Hydrogen Ion; O-Phosphoethanolamine; PC(24:0/20:4(5Z,8Z,11Z,14Z)); PE(24:0/20:4(5Z,8Z,11Z,14Z)); PE-NMe(24:0/20:4(5Z,8Z,11Z,14Z)); PE-NMe2(24:0/20:4(5Z,8Z,11Z,14Z)); Phosphorylcholine; PS(24:0/20:4(5Z,8Z,11Z,14Z)); Pyrophosphate; S-Adenosylhomocysteine; S-Adenosylmethionine

Summary
Phosphatidylcholines (PC) are a class of phospholipids that incorporate a phosphocholine headgroup into a diacylglycerol backbone. They are the most abundant phospholipid in eukaryotic cell membranes and has both structural and signalling roles. In eukaryotes, there exist two phosphatidylcholine biosynthesis pathways: the Kennedy pathway and the methylation pathway. The Kennedy pathway begins with the direct phosphorylation of free choline into phosphocholine followed by conversion into CDP-choline and subsequently phosphatidylcholine. It is the major synthesis route in animals. The methylation pathway involves the 3 successive methylations of phosphatidylethanolamine to form phosphatidylcholine. The first reaction of the Kennedy pathway involves the cytosol-localized enzyme choline/ethanolamine kinase catalyzing the conversion of choline into phosphocholine. Second, choline-phosphate cytidylyltransferase, localized to the endoplasmic reticulum membrane, catalyzes the conversion of phosphocholine to CDP-choline. Last, choline/ethanolaminephosphotransferase catalyzes phosphatidylcholine biosynthesis from CDP-choline. It requires either magnesium or manganese ions as cofactors. A parallel Kennedy pathway forms phosphatidylethanolamine from ethanolamine - the only difference being a different enzyme, ethanolamine-phosphate cytidylyltransferase, catalyzing the second step. Phosphatidylethanolamine is also synthesized from phosphatidylserine in the mitochondrial membrane by phosphatidylserine decarboxylase. Phosphatidylethanolamine funnels into the methylation pathway in which phosphatidylethanolamine N-methyltransferase (PEMT) then catalyzes three sequential N-methylation steps to convert phosphatidylethanolamine to phosphatidylcholine. PEMT uses S-adenosyl-L-methionine as a methyl donor.